Beta-Glucoside Metabolism in Lactiplantibacillus plantarum WCFS1
Subsystem of Lactobacillus_plantarum_WCFS1_SEED_model (yw595/SEED), a genome-scale metabolic model of Lactiplantibacillus plantarum WCFS1. It holds 3 reactions and 11 genes.

1. Salicin 6-phosphate glucohydrolase, EC 3.2.1.86
   H2O + Salicin-6P <-> beta-D-Glucose 6-phosphate + Saligenin  (cytosol)
   Genes: (peg.1159) or (peg.2289 and peg.2290) or (peg.2465) or (peg.2566) or (peg.2853) or (peg.2865 and peg.2866) or (peg.368) or (peg.764)

2. Arbutin 6-phosphate glucohydrolase, EC 3.2.1.86
   H2O + Arbutin-6P <-> Quinol + beta-D-Glucose 6-phosphate  (cytosol)
   Genes: (peg.1159) or (peg.2289 and peg.2290) or (peg.2465) or (peg.2566) or (peg.2853) or (peg.2865 and peg.2866) or (peg.368) or (peg.764)

3. beta-D-Glucoside glucohydrolase, EC 3.2.1.21
   H2O + CELB <-> 2 beta-D-Glucose  (cytosol)
   Genes: (peg.2566) or (peg.2853) or (peg.2866) or (peg.2957)